# Mannose type O-glycan biosynthesis - Mycobacterium tuberculosis HKBS1
KEGG pathway mtq00515
Organism: Mycobacterium tuberculosis HKBS1 (Prokaryotes > Bacteria > Actinomycetota > Mycobacterium)
Genes are placed on KEGG's reference pathway by orthology. The organism may not use every step.
Class: Metabolism > Glycan biosynthesis and metabolism

Reactions
  Dolichyl phosphate D-mannose + [Protein]-L-serine => (Man)1 (Ser/Thr)1. Dolichyl phosphate D-mannose + [Protein]-L-serine <=> Dolichyl phosphate + G13027 (R07620, EC 2.4.1.109). Catalysed by dolichyl-phosphate-mannose-protein mannosyltransferase: HKBS1_1056.
